cl2-3a_transposed_filled_constrained (YahyaFarooqi/AntiGEM): Cell Envelope Biosynthesis
Organism: Bacillus subtilis subsp. subtilis str. 168
17 reactions and 18 genes.
The model file names no subsystems; reactions are grouped by the subsystem or pathway that their identifiers have in BiGG, VMH, KEGG or MetaCyc, so a group may be only a fragment of its pathway.

1. D-alanine-D-alanine ligase (reversible), EC 6.3.2.4
   2 D-Alanine + ATP → ADP + D-Alanyl-D-alanine + H+ + Phosphate  (cytosol)
   Genes: ddlA [BSU04560]

2. UDP-N-acetylmuramoyl-L-alanyl-D-glutamyl-meso-2,6-diaminopimeloyl-D-alanyl-D-alanine synthetase, EC 6.3.2.10
   D-Alanyl-D-alanine + ATP + UDP-N-acetylmuramoyl-L-alanyl-D-gamma-glutamyl-meso-2,6-diaminopimelate → ADP + H+ + Phosphate + UDP-N-acetylmuramoyl-L-alanyl-D-glutamyl-meso-2,6-diaminopimeloyl-D-alanyl-D-alanine  (cytosol)
   Genes: murF [BSU04570]

3. Phospho-N-acetylmuramoyl-pentapeptide-transferase (meso-2,6-diaminopimelate), EC 2.7.8.13
   Undecaprenyl phosphate + UDP-N-acetylmuramoyl-L-alanyl-D-glutamyl-meso-2,6-diaminopimeloyl-D-alanyl-D-alanine → Undecaprenyl-diphospho-N-acetylmuramoyl-L-alanyl-D-glutamyl-meso-2,6-diaminopimeloyl-D-alanyl-D-alanine + UMP  (cytosol)
   Genes: mraY [BSU15190]

4. UDP-N-acetylglucosamine-N-acetylmuramyl-(pentapeptide)pyrophosphoryl-undecaprenol N-acetylglucosamine transferase, EC 2.4.1.227
   UDP-N-acetyl-D-glucosamine + Undecaprenyl-diphospho-N-acetylmuramoyl-L-alanyl-D-glutamyl-meso-2,6-diaminopimeloyl-D-alanyl-D-alanine → H+ + Undecaprenyl-diphospho-N-acetylmuramoyl-(N-acetylglucosamine)-L-ala-D-glu-meso-2,6-diaminopimeloyl-D-ala-D-ala + UDP  (cytosol)
   Genes: murG [BSU15220]

5. UTP-glucose-1-phosphate uridylyltransferase (irreversible), EC 2.7.7.9, 2.7.7.64
   D-Glucose 1-phosphate + H+ + UTP → Diphosphate + UDPglucose  (cytosol)
   Genes: gtaB [BSU35670]

6. Glutamine-fructose-6-phosphate transaminase, EC 2.6.1.16
   D-Fructose 6-phosphate + L-Glutamine → D-Glucosamine 6-phosphate + L-Glutamate  (cytosol)
   Genes: glmS [BSU01780]

7. Phosphoglucosamine mutase, EC 5.4.2.10
   D-Glucosamine 6-phosphate → D-Glucosamine 1-phosphate  (cytosol)
   Genes: glmM [BSU01770]

8. Glucosamine-1-phosphate N-acetyltransferase, EC 2.3.1.4, 2.3.1.157
   Acetyl-CoA + D-Glucosamine 1-phosphate → N-Acetyl-D-glucosamine 1-phosphate + Coenzyme A + H+  (cytosol)
   Genes: glmU [BSU00500]

9. UDP-N-acetylglucosamine diphosphorylase, EC 2.7.7.23
   N-Acetyl-D-glucosamine 1-phosphate + H+ + UTP → Diphosphate + UDP-N-acetyl-D-glucosamine  (cytosol)
   Genes: glmU [BSU00500]

10. UDP-N-acetylglucosamine 2-epimerase, EC 5.1.3.14
   UDP-N-acetyl-D-glucosamine → UDP-N-acetyl-D-mannosamine  (cytosol)
   Genes: mnaA [BSU35660]

11. UDP-N-acetylglucosamine 1-carboxyvinyltransferase, EC 2.5.1.7
   Phosphoenolpyruvate + UDP-N-acetyl-D-glucosamine → Phosphate + UDP-N-acetyl-3-O-(1-carboxyvinyl)-D-glucosamine  (cytosol)
   Genes: murAA [BSU36760] or murAB [BSU37100]

12. UDP-N-acetylenolpyruvoylglucosamine reductase, EC 1.3.1.98
   H+ + Nicotinamide adenine dinucleotide phosphate - reduced + UDP-N-acetyl-3-O-(1-carboxyvinyl)-D-glucosamine → Nicotinamide adenine dinucleotide phosphate + UDP-N-acetylmuramate  (cytosol)
   Genes: murB [BSU15230]

13. UDP-N-acetylmuramoyl-L-alanine synthetase, EC 6.3.2.8
   L-Alanine + ATP + UDP-N-acetylmuramate → ADP + H+ + Phosphate + UDP-N-acetylmuramoyl-L-alanine  (cytosol)
   Genes: murC [BSU29790]

14. UDP-N-acetylmuramoyl-L-alanyl-D-glutamate synthetase, EC 6.3.2.9
   ATP + D-Glutamate + UDP-N-acetylmuramoyl-L-alanine → ADP + H+ + Phosphate + UDP-N-acetylmuramoyl-L-alanyl-D-glutamate  (cytosol)
   Genes: murD [BSU15200]

15. UDP-N-acetylmuramoyl-L-alanyl-D-glutamyl-meso-2,6-diaminopimelate synthetase, EC 6.3.2.13
   Meso-2,6-Diaminoheptanedioate + ATP + UDP-N-acetylmuramoyl-L-alanyl-D-glutamate → ADP + H+ + Phosphate + UDP-N-acetylmuramoyl-L-alanyl-D-gamma-glutamyl-meso-2,6-diaminopimelate  (cytosol)
   Genes: murE [BSU15180]

16. Glutamate racemase, EC 5.1.1.3
   L-Glutamate → D-Glutamate  (cytosol)
   Genes: murI [BSU26810] or rcmE [BSU28390]

17. Undecaprenyl-diphosphatase
   H2O + Undecaprenyl diphosphate → H+ + Phosphate + Undecaprenyl phosphate  (cytosol)
   Genes: uppP [BSU31150]

Genes: ddlA, glmU, gtaB, murI, rcmE, glmS, murE, mnaA, murG, murAA, murAB, murD, murC, murB, uppP, murF, mraY, glmM